Mismatch repair - Sulfitobacter sp. D7
KEGG pathway suld03430
Organism: Sulfitobacter sp. D7 (Prokaryotes > Bacteria > Alphaproteobacteria > Sulfitobacter)
Derived from the reference map by orthology, which does not show that the pathway is active here.
Class: Genetic Information Processing > Replication and repair

[Genes]
B5M07_00440: DNA mismatch repair protein MutS [K03555]
B5M07_02235: DNA mismatch repair protein MutL [K03572]
B5M07_11410: DNA helicase II [K03657; EC 5.6.2.4]
B5M07_11600: exodeoxyribonuclease VII large subunit [K03601; EC 3.1.11.6]
B5M07_01390: exodeoxyribonuclease VII small subunit [K03602; EC 3.1.11.6]
B5M07_11690: single-stranded-DNA-specific exonuclease RecJ [K07462; EC 3.1.-.-]
B5M07_10205: single-stranded DNA-binding protein [K03111]
B5M07_03820: DNA polymerase III subunit alpha [K02337; EC 2.7.7.7]
B5M07_00010: DNA polymerase III subunit beta [K02338; EC 2.7.7.7]
B5M07_15390: DNA polymerase III subunit gamma/tau [K02343; EC 2.7.7.7]
B5M07_01970: DNA polymerase III subunit delta [K02340; EC 2.7.7.7]
B5M07_07145: DNA polymerase III subunit delta' [K02341; EC 2.7.7.7]
B5M07_03635: hypothetical protein [K02342; EC 2.7.7.7]
B5M07_08810: DNA polymerase III subunit chi [K02339; EC 2.7.7.7]
B5M07_10090: DNA ligase (NAD(+)) LigA [K01972; EC 6.5.1.2]
